Methionine Metabolism in Stenotrophomonas maltophilia K279a
Subsystem of EMBL GEMs Stenotrophomonas maltophilia K279a, a genome-scale metabolic model of Stenotrophomonas maltophilia K279a. It holds 14 reactions and 13 genes.
The model file names no subsystems; reactions are grouped by the subsystem or pathway that their identifiers have in BiGG, VMH, KEGG or MetaCyc, so a group may be only a fragment of its pathway.

- S-Adenosyl-L-homocysteine + H2O ⇌ Adenosine + L-Homocysteine in the cytosol. Adenosylhomocysteinase (EC 3.3.1.1), encoded by WP_004154241.1.
- L-Homocysteine + L-Serine → L-Cystathionine + H2O in the cytosol. Cystathionine beta synthase (EC 4.2.1.22), encoded by K7574_RS02770.
- L-Cystathionine + H2O → 2-Oxobutanoate + L-Cysteine + Ammonium in the cytosol. Cystathionine g lyase (EC 4.4.1.1), encoded by WP_012479054.1.
- L-Cysteine + O-Succinyl-L-homoserine → L-Cystathionine + H+ + Succinate in the cytosol. O-succinylhomoserine lyase (L-cysteine) (EC 2.5.1.48), encoded by K7574_RS15780.
- 5-Methyltetrahydrofolate + L-Homocysteine → H+ + L-Methionine + 5,6,7,8-Tetrahydrofolate in the cytosol. Methionine synthase (EC 2.1.1.13), encoded by WP_044570586.1.
- ATP + H2O + L-Methionine → S-Adenosyl-L-methionine + Phosphate + Diphosphate in the cytosol. Methionine adenosyltransferase (EC 2.5.1.6), encoded by WP_005408103.1.
- Hydrogen peroxide + L-Methionine → H2O + L-Methionine Sulfoxide in the cytosol. Methionine oxidation (spontaneous), spontaneous (no gene).
- L-Methionine Sulfoxide + Reduced thioredoxin → H2O + L-Methionine + Oxidized thioredoxin in the cytosol. L-methionine-S-oxide reductase (EC 1.8.4.14), encoded by WP_012479042.1 or (trxA and WP_012479206.1) or (WP_012479206.1 and WP_012480933.1).
- Hydrogen peroxide + L-Methionine → H2O + L-methionine-R-sulfoxide in the cytosol. Methionine oxidation 2 (spontaneous), spontaneous (no gene).
- L-methionine-R-sulfoxide + Reduced thioredoxin → H2O + L-Methionine + Oxidized thioredoxin in the cytosol. L-methionine-R-sulfoxide reductase (EC 1.8.4.14), encoded by WP_012479042.1 or (msrB and trxA) or (msrB and WP_012480933.1).
- 5-Methyltetrahydrofolate + L-Homocysteine → L-Methionine + 5,6,7,8-Tetrahydrofolate in the cytosol. METS (EC 2.1.1.13), encoded by WP_044570586.1.
- Acetyl-CoA + L-Homoserine ⇌ CoA + O Acetyl L homoserine in the cytosol. Homoserine O trans acetylase (EC 2.3.1.31), encoded by WP_005410679.1.
- Hydrogen sulfide + O Acetyl L homoserine → Acetate + H+ + L-Homocysteine in the cytosol. O acetylhomoserine  thiol  lyase (EC 2.5.1.49), encoded by K7574_RS16240.
- L-Homoserine + Succinyl-CoA → CoA + O-Succinyl-L-homoserine in the cytosol. Homoserine O-succinyltransferase (EC 2.3.1.46), no gene assigned.